Lysine biosynthesis in Enterobacter cloacae
Subsystem of 550.0 (lanl/friendlyNets), a genome-scale metabolic model of Enterobacter cloacae. It holds 12 reactions and 10 genes.
The model file names no subsystems; reactions are grouped by the subsystem or pathway that their identifiers have in BiGG, VMH, KEGG or MetaCyc, so a group may be only a fragment of its pathway.

- N-Succinyl-L-2,6-diaminopimelate + 2-Oxoglutarate <=> N-Succinyl-L-2-amino-6-oxopimelate + L-Glutamate in the cytosol. N-Succinyl-L-2,6-diaminoheptanedioate:2-oxoglutarate amino-transferase (EC 2.6.1.17), encoded by UYT30040.1.
- H2O + N-Succinyl-L-2,6-diaminopimelate <=> Succinate + LL-2,6-Diaminopimelate in the cytosol. N-Succinyl-LL-2,6-diaminoheptanedioate amidohydrolase (EC 3.5.1.18), encoded by UYT26679.1.
- LL-2,6-Diaminopimelate <=> meso-2,6-Diaminopimelate in the cytosol. LL-2,6-Diaminoheptanedioate 2-epimerase (EC 5.1.1.7), encoded by UYT30819.1.
- UDP-N-acetylmuramoyl-L-alanyl-D-glutamate + ATP + meso-2,6-Diaminopimelate => ADP + Phosphate + H+ + UDP-N-acetylmuramoyl-L-alanyl-D-gamma-glutamyl-meso-2-6-diaminopimelate in the cytosol. UDP-N-acetylmuramoyl-L-alanyl-D-glutamate:(L)-meso-2,6-diaminoheptanedioate gamma-ligase (ADP-forming) (EC 6.3.2.13), encoded by UYT29062.1.
- ATP + Ala-Ala + UDP-N-acetylmuramoyl-L-alanyl-D-gamma-glutamyl-meso-2-6-diaminopimelate => ADP + Phosphate + H+ + UDP-N-acetylmuramoyl-L-alanyl-D-glutamyl-6-carboxy-L-lysyl-D-alanyl- D-alanine in the cytosol. UDP-N-acetylmuramoyl-L-alanyl-D-glutamyl-meso-2,6-diaminoheptanedioate:D-alanyl-D-alanine ligase(ADP-forming) (EC 6.3.2.10, 6.3.2.15), encoded by UYT29061.1.
- H+ + meso-2,6-Diaminopimelate => CO2 + L-Lysine in the cytosol. meso-2,6-diaminoheptanedioate carboxy-lyase (L-lysine-forming) (EC 4.1.1.20), encoded by UYT30561.1.
- Pyruvate + L-Aspartate4-semialdehyde <=> (2S,4S)-4-Hydroxy-2,3,4,5-tetrahydrodipicolinate + H2O + H+ in the cytosol. L-aspartate-4-semialdehyde hydro-lyase [adding pyruvate and cyclizing; (2S,4S)-4-hydroxy-2,3,4,5-tetrahydrodipicolinate-forming] (EC 4.3.3.7), encoded by UYT30257.1 or UYT26672.1.
- H2O + NADP + tetrahydrodipicolinate <=> NADPH + H+ + (2S,4S)-4-Hydroxy-2,3,4,5-tetrahydrodipicolinate in the cytosol. 2,3,4,5-tetrahydrodipicolinate:NADP+ 4-oxidoreductase, encoded by UYT29102.1.
- H2O + NAD + tetrahydrodipicolinate <=> NADH + H+ + (2S,4S)-4-Hydroxy-2,3,4,5-tetrahydrodipicolinate in the cytosol. 2,3,4,5-tetrahydrodipicolinate:NAD+ 4-oxidoreductase (EC 1.17.1.8), encoded by UYT29102.1.
- L-2-Amino-6-oxopimelate => H2O + H+ + tetrahydrodipicolinate in the cytosol. rxn03012 (EC 3.5.99.-), no gene assigned.
- tetrahydrodipicolinate + H2O + Succinyl-CoA => CoA + N-Succinyl-L-2-amino-6-oxopimelate in the cytosol. Succinyl-CoA:2,3,4,5-tetrahydropyridine-2,6-dicarboxylate N-succinyltransferase (EC 2.3.1.117), encoded by UYT28993.1.
- NADP + tetrahydrodipicolinate <=> NADPH + H+ + Dihydrodipicolinate in the cytosol. 2,3,4,5-Tetrahydrodipicolinate:NADP+ oxidoreductase (EC 1.3.1.26), encoded by UYT29102.1.

Genes: UYT30819.1, UYT29062.1, UYT30561.1, UYT30040.1, UYT29061.1, UYT28993.1, UYT29102.1, UYT26679.1, UYT30257.1, UYT26672.1